KBase model GCF_001051995.2: Taurine and hypotaurine metabolism
Organism: Thauera humireducens
3 reactions and 4 genes.
The model file names no subsystems; reactions are grouped by the subsystem or pathway that their identifiers have in BiGG, VMH, KEGG or MetaCyc, so a group may be only a fragment of its pathway.

- ATP + Acetate <-> ADP + Acetylphosphate in the cytosol. ATP:acetate phosphotransferase (EC 2.7.2.1, 2.7.2.15), encoded by AC731_RS17630.
- Phosphate + Acetyl-CoA <-> CoA + Acetylphosphate in the cytosol. acetyl-CoA:phosphate acetyltransferase (EC 2.3.1.8), encoded by AC731_RS17635 and AC731_RS16120.
- O2 + 2-Oxoglutarate + Taurine -> CO2 + Succinate + Sulfite + Aminoacetaldehyde in the cytosol. Taurine, 2-oxoglutarate:O2 oxidoreductase (sulfite-forming) (EC 1.14.11.17), encoded by AC731_RS08105.